One subsystem of AGORA2 Escherichia coli O104 H4 str H112180282, a genome-scale metabolic model of Escherichia coli O104 H4 str H112180282, version 2.01: 7 reactions and 7 genes.

reaction | equation | compartment | EC | gene rule | PMID
CMP-N-acetylneuraminate:alpha-N-acetylneuraminyl-2,3-beta-D-galactoside alpha-2,8-N-acetylneuraminyltransferase | CMP-N-acetyl-beta-neuraminate(2-) + alpha-N-acetylneuraminosyl-(2->3)-beta-D-galactosyl-(1->4)-beta-D-glucosylceramide(1-) <-> CMP + GD3 + H+ | cytosol | - | WP_000347235.1 or I1C_RS0103755 | -
CMP-N-acetylneuraminate:alpha-N-acetylneuraminyl-2,3-beta-D-galactoside alpha-2,8-N-acetylneuraminyltransferase | alpha-N-Acetylneuraminyl-2,3-beta-D-galactosyl-R + CMP-N-acetyl-beta-neuraminate(2-) <-> alpha-N-Acetylneuraminyl-2,8-alpha-N-acetylneuraminyl-2,3-beta-D- galactosyl-R + CMP + H+ | cytosol | - | I1C_RS0103755 or WP_000347235.1 | -
Acylneuraminyl hydrolase | N-acetylneuraminate + GT1b <-> GQ1 + H2O | cytosol | - | WP_000871517.1 | -
Acylneuraminyl hydrolase | N-acetylneuraminate + D-galactosyl-N-acylsphingosine + H+ <-> N-Acetylneuraminyl-Galactosylceramide + H2O | cytosol | - | WP_000871517.1 | -
beta-L-galactose-1-phosphate phosphohydrolase | D-galactopyranose 1-phosphate + H2O <-> L-Galactose + phosphate | cytosol | - | WP_001299673.1 | -
D-Galactosyl-N-acetyl-D-galactosaminyl-(N-acetylneuraminyl)-D- galactosyl-D-glucosylceramide galactohydrolase | ganglioside GM1 + H2O <-> N-Acetyl-D-galactosaminyl-1,4-beta-N-acetylneuraminyl-2,3-alpha-D- galactosyl-1,4-beta-D-glucosylceramide + D-Galactose | cytosol | - | I1C_RS0103410 | -
UDP-alpha-D-galactose:D-galactosyl-(1->4)-beta-D-glucosyl-R 3-beta-galactosyltransferase | D-Galactosyl-1,4-beta-D-glucosyl-R + UDP-D-galactose(2-) <-> D-Galactosyl-1,3-beta-D-galactosyl-1,4-beta-D-glucosyl-R + H+ + UDP | cytosol | - | WP_000139667.1 or I1C_RS0102485 | -

Genes: WP_000347235.1, I1C_RS0103755, WP_000871517.1, WP_001299673.1, I1C_RS0103410, WP_000139667.1, I1C_RS0102485

Subsystem: N-glycan degradation